Path2Models BMID000000140604: Folate biosynthesis
Organism: Leptospirillum ferrooxidans (strain C2-3)
17 reactions and 12 genes.
The model assigns no subsystems; reactions are grouped by the KEGG pathway of their KEGG reaction, so a group may be only a fragment of its pathway. Arrows are two-way because the pipeline did not curate directions.

- H(+) + dihydrofolate(2-) + ADP + phosphate <=> ATP + L-glutamate + 7,8-dihydropteroate in the intracellular. 7,8-dihydropteroate:L-glutamate ligase (ADP-forming) (EC 6.3.2.12, 6.3.2.17), encoded by LFE_0691.
- 2-Amino-4-hydroxy-6-hydroxymethyl-7,8-dihydropteridine diphosphate + 4-aminobenzoate <=> diphosphate(3-) + 7,8-dihydropteroate in the intracellular. 2-amino-4-hydroxy-6-hydroxymethyl-7,8-dihydropteridine-diphosphate:4-aminobenzoate 2-amino-4-hydroxydihydropteridine-6-methenyltransferase (EC 2.5.1.15), encoded by LFE_0641.
- H2O + 7,8-dihydropteroate <=> 4-aminobenzoate + 2-amino-6-(hydroxymethyl)-7,8-dihydropteridin-4-ol in the intracellular. 2-amino-4-hydroxy-6-hydroxymethyl-7,8-dihydropteridine:4-aminobenzoate 2-amino-4-hydroxydihydropteridine-6-methenyltransferase (EC 2.5.1.15), encoded by LFE_0641.
- 7,8-dihydroneopterin <=> glycolaldehyde + 2-amino-6-(hydroxymethyl)-7,8-dihydropteridin-4-ol in the intracellular. 2-amino-4-hydroxy-6-(D-erythro-1,2,3-trihydroxypropyl)-7,8-dihydropteridine glycolaldehyde-lyase (EC 4.1.2.25), encoded by LFE_2160.
- H2O + GTP <=> diphosphate(3-) + cyclic pyranopterin monophosphate hydrate in the intracellular. GTP 8,9-lyase (cyclic pyranopterin monophosphate-forming) (EC 4.1.99.18), encoded by LFE_0471 or LFE_0475.
- cyclic pyranopterin monophosphate hydrate + 2 a sulfur acceptor <=> Molybdopterin in the intracellular. R09395, encoded by LFE_0473 or LFE_0474.
- Tetrahydrofolyl-[Glu](n) + ATP + L-glutamate <=> Tetrahydrofolyl-[Glu](n) + ADP + phosphate in the intracellular. Tetrahydrofolyl-[Glu](n):L-glutamate gamma-ligase (ADP-forming) (EC 6.3.2.17), encoded by LFE_0691.
- ATP + (6S)-5,6,7,8-tetrahydrofolate + L-glutamate <=> a tetrahydrofolate-glutamate + ADP + phosphate in the intracellular. Tetrahydrofolate:L-glutamate gamma-ligase (ADP-forming) (EC 6.3.2.17), encoded by LFE_0691.
- H(+) + H2O + GTP <=> Formamidopyrimidine nucleoside triphosphate in the intracellular. GTP 8,9-hydrolase (EC 3.5.4.16), encoded by LFE_1019.
- H2O + Formamidopyrimidine nucleoside triphosphate <=> 2 H(+) + formate + triaminopyrimidine triphosphate in the intracellular. formamidopyrimidine nucleoside triphosphate amidohydrolase (EC 3.5.4.16), encoded by LFE_1019.
- H(+) + triaminopyrimidine triphosphate <=> 2,5-Diamino-6-(5'-triphosphoryl-3',4'-trihydroxy-2'-oxopentyl)- amino-4-oxopyrimidine in the intracellular. 2,5-Diaminopyrimidine nucleoside triphosphate mutase (EC 3.5.4.16), encoded by LFE_1019.
- H(+) + H2O + 7,8-dihydroneopterin 3'-triphosphate(4-) <=> 2,5-Diamino-6-(5'-triphosphoryl-3',4'-trihydroxy-2'-oxopentyl)- amino-4-oxopyrimidine in the intracellular. 2-Amino-4-hydroxy-6-(erythro-1,2,3-trihydroxypropyl) dihydropteridine triphosphate hydrolase (EC 3.5.4.16), encoded by LFE_1019.
- H(+) + H2O + 7-cyano-7-deazaguanine + ADP + phosphate <=> NH4(+) + ATP + 7-carboxy-7-deazaguanine in the intracellular. 7-carboxy-7-carbaguanine:ammonia ligase (ADP-forming) (EC 6.3.4.20), encoded by LFE_0007.
- H(+) + 6-carboxy-5,6,7,8-tetrahydropterin <=> NH4(+) + 7-carboxy-7-deazaguanine in the intracellular. 6-carboxy-5,6,7,8-tetrahydropterin ammonia-lyase (EC 4.3.99.3), encoded by LFE_0006.
- 3 H(+) + 7-cyano-7-deazaguanine + 2 NADPH <=> 7-ammoniomethyl-7-deazaguanine + 2 NADP(+) in the intracellular. 7-aminomethyl-7-carbaguanine:NADP+ oxidoreductase (EC 1.7.1.13), encoded by LFE_1481.
- H(+) + triphosphate(4-) + 6-pyruvoyl-5,6,7,8-tetrahydropterin <=> H(+) + 7,8-dihydroneopterin 3'-triphosphate(4-) in the intracellular. 2-amino-4-hydroxy-6-(erythro-1,2,3-trihydroxypropyl) dihydropteridine triphosphate lyase (EC 4.2.3.12), encoded by LFE_0121.
- H(+) + H2O + 7,8-dihydroneopterin 3'-triphosphate(4-) <=> 2 H(+) + 6-carboxy-5,6,7,8-tetrahydropterin + triphosphate(4-) + acetaldehyde in the intracellular. 7,8-dihydroneopterin 3'-triphosphate acetaldehyde-lyase (6-carboxy-5,6,7,8-tetrahydropterin and triphosphate-forming) (EC 4.1.2.50), encoded by LFE_0121.

Genes: LFE_0691, LFE_0641, LFE_2160, LFE_1019, LFE_0121, LFE_0471, LFE_0475, LFE_0473, LFE_0474, LFE_0006, LFE_0007, LFE_1481